One subsystem of SR (SysBioChalmers/EnzymeConstrained_humanModels), a genome-scale metabolic model of Homo sapiens: 1692 reactions and 317 genes (part 3 of 8).

reaction | equation | compartment | EC | gene rule | PMID
HMR_5511 | isoleucine [cytosol] + serine [extracellular] <-> isoleucine [extracellular] + serine [cytosol] | several | - | SLC7A5 | 14770309, 14770310
HMR_5522 | isoleucine [cytosol] + methionine [extracellular] <-> isoleucine [extracellular] + methionine [cytosol] | several | - | SLC7A5 | 14770309, 14770310
HMR_5532 | isoleucine [cytosol] + tryptophan [extracellular] <-> isoleucine [extracellular] + tryptophan [cytosol] | several | - | SLC7A5 or ABCA1 | 14770309, 14770310
HMR_5541 | isoleucine [cytosol] + phenylalanine [extracellular] <-> isoleucine [extracellular] + phenylalanine [cytosol] | several | - | SLC7A5 or ABCA1 | 14770309, 14770310
HMR_5549 | isoleucine [cytosol] + tyrosine [extracellular] <-> isoleucine [extracellular] + tyrosine [cytosol] | several | - | SLC7A5 | 14770309, 14770310
HMR_5562 | isoleucine [cytosol] + leucine [extracellular] <-> isoleucine [extracellular] + leucine [cytosol] | several | - | SLC7A5 | 14770309, 14770310
HMR_5567 | isoleucine [cytosol] + proline [extracellular] <-> isoleucine [extracellular] + proline [cytosol] | several | - | SLC7A5 | 14770309, 14770310
HMR_5574 | isoleucine [cytosol] + valine [extracellular] <-> isoleucine [extracellular] + valine [cytosol] | several | - | SLC7A5 | 14770309, 14770310
HMR_5576 | isoleucine [cytosol] + threonine [extracellular] <-> isoleucine [extracellular] + threonine [cytosol] | several | - | SLC7A5 | 14770309, 14770310
HMR_5815 | isoleucine [extracellular] + Na+ [extracellular] + serine [cytosol] -> isoleucine [cytosol] + Na+ [cytosol] + serine [extracellular] | several | - | SLC7A6 | 14770309, 14770310
HMR_5646 | isoleucine [cytosol] + Na+ [extracellular] + serine [extracellular] -> isoleucine [extracellular] + Na+ [cytosol] + serine [cytosol] | several | - | SLC7A6 or SLC7A5 | 14770309, 14770310
HMR_5816 | isoleucine [extracellular] + methionine [cytosol] + Na+ [extracellular] -> isoleucine [cytosol] + methionine [extracellular] + Na+ [cytosol] | several | - | SLC7A6 | 14770309, 14770310
HMR_5661 | isoleucine [cytosol] + methionine [extracellular] + Na+ [extracellular] -> isoleucine [extracellular] + methionine [cytosol] + Na+ [cytosol] | several | - | SLC7A6 or SLC7A5 | 14770309, 14770310
HMR_5817 | isoleucine [extracellular] + Na+ [extracellular] + tryptophan [cytosol] -> isoleucine [cytosol] + Na+ [cytosol] + tryptophan [extracellular] | several | - | SLC7A6 | 14770309, 14770310
HMR_5676 | isoleucine [cytosol] + Na+ [extracellular] + tryptophan [extracellular] -> isoleucine [extracellular] + Na+ [cytosol] + tryptophan [cytosol] | several | - | SLC7A6 or SLC7A5 | 14770309, 14770310
HMR_5818 | isoleucine [extracellular] + Na+ [extracellular] + phenylalanine [cytosol] -> isoleucine [cytosol] + Na+ [cytosol] + phenylalanine [extracellular] | several | - | SLC7A6 | 14770309, 14770310
HMR_5691 | isoleucine [cytosol] + Na+ [extracellular] + phenylalanine [extracellular] -> isoleucine [extracellular] + Na+ [cytosol] + phenylalanine [cytosol] | several | - | SLC7A6 | 14770309, 14770310
HMR_5819 | isoleucine [extracellular] + Na+ [extracellular] + tyrosine [cytosol] -> isoleucine [cytosol] + Na+ [cytosol] + tyrosine [extracellular] | several | - | SLC7A6 | 14770309, 14770310
HMR_5706 | isoleucine [cytosol] + Na+ [extracellular] + tyrosine [extracellular] -> isoleucine [extracellular] + Na+ [cytosol] + tyrosine [cytosol] | several | - | SLC7A6 | 14770309, 14770310
HMR_5821 | isoleucine [extracellular] + leucine [cytosol] + Na+ [extracellular] -> isoleucine [cytosol] + leucine [extracellular] + Na+ [cytosol] | several | - | SLC7A6 | 14770309, 14770310
HMR_5736 | isoleucine [cytosol] + leucine [extracellular] + Na+ [extracellular] -> isoleucine [extracellular] + leucine [cytosol] + Na+ [cytosol] | several | - | SLC7A6 | 14770309, 14770310
HMR_5822 | isoleucine [extracellular] + Na+ [extracellular] + proline [cytosol] -> isoleucine [cytosol] + Na+ [cytosol] + proline [extracellular] | several | - | SLC7A6 | 14770309, 14770310
HMR_5751 | isoleucine [cytosol] + Na+ [extracellular] + proline [extracellular] -> isoleucine [extracellular] + Na+ [cytosol] + proline [cytosol] | several | - | SLC7A6 | 14770309, 14770310
HMR_5824 | isoleucine [extracellular] + Na+ [extracellular] + valine [cytosol] -> isoleucine [cytosol] + Na+ [cytosol] + valine [extracellular] | several | - | SLC7A6 | 14770309, 14770310
HMR_5781 | isoleucine [cytosol] + Na+ [extracellular] + valine [extracellular] -> isoleucine [extracellular] + Na+ [cytosol] + valine [cytosol] | several | - | SLC7A6 | 14770309, 14770310
HMR_5825 | isoleucine [extracellular] + Na+ [extracellular] + threonine [cytosol] -> isoleucine [cytosol] + Na+ [cytosol] + threonine [extracellular] | several | - | SLC7A6 | 14770309, 14770310
HMR_5796 | isoleucine [cytosol] + Na+ [extracellular] + threonine [extracellular] -> isoleucine [extracellular] + Na+ [cytosol] + threonine [cytosol] | several | - | SLC7A6 | 14770309, 14770310
HMR_5826 | homoserine [cytosol] + isoleucine [extracellular] + Na+ [extracellular] -> homoserine [extracellular] + isoleucine [cytosol] + Na+ [cytosol] | several | - | SLC7A6 | 14770309, 14770310
HMR_5800 | homoserine [extracellular] + Na+ [extracellular] + serine [cytosol] -> homoserine [cytosol] + Na+ [cytosol] + serine [extracellular] | several | - | SLC7A6 | 14770309, 14770310
HMR_5645 | homoserine [cytosol] + Na+ [extracellular] + serine [extracellular] -> homoserine [extracellular] + Na+ [cytosol] + serine [cytosol] | several | - | SLC7A6 or SLC7A5 | 14770309, 14770310
HMR_5801 | homoserine [extracellular] + methionine [cytosol] + Na+ [extracellular] -> homoserine [cytosol] + methionine [extracellular] + Na+ [cytosol] | several | - | SLC7A6 | 14770309, 14770310
HMR_5660 | homoserine [cytosol] + methionine [extracellular] + Na+ [extracellular] -> homoserine [extracellular] + methionine [cytosol] + Na+ [cytosol] | several | - | SLC7A6 or SLC7A5 | 14770309, 14770310
HMR_5802 | homoserine [extracellular] + Na+ [extracellular] + tryptophan [cytosol] -> homoserine [cytosol] + Na+ [cytosol] + tryptophan [extracellular] | several | - | SLC7A6 | 14770309, 14770310
HMR_5675 | homoserine [cytosol] + Na+ [extracellular] + tryptophan [extracellular] -> homoserine [extracellular] + Na+ [cytosol] + tryptophan [cytosol] | several | - | SLC7A6 or SLC7A5 | 14770309, 14770310
HMR_5803 | homoserine [extracellular] + Na+ [extracellular] + phenylalanine [cytosol] -> homoserine [cytosol] + Na+ [cytosol] + phenylalanine [extracellular] | several | - | SLC7A6 | 14770309, 14770310
HMR_5690 | homoserine [cytosol] + Na+ [extracellular] + phenylalanine [extracellular] -> homoserine [extracellular] + Na+ [cytosol] + phenylalanine [cytosol] | several | - | SLC7A6 | 14770309, 14770310
HMR_5804 | homoserine [extracellular] + Na+ [extracellular] + tyrosine [cytosol] -> homoserine [cytosol] + Na+ [cytosol] + tyrosine [extracellular] | several | - | SLC7A6 | 14770309, 14770310
HMR_5705 | homoserine [cytosol] + Na+ [extracellular] + tyrosine [extracellular] -> homoserine [extracellular] + Na+ [cytosol] + tyrosine [cytosol] | several | - | SLC7A6 | 14770309, 14770310
HMR_5806 | homoserine [extracellular] + leucine [cytosol] + Na+ [extracellular] -> homoserine [cytosol] + leucine [extracellular] + Na+ [cytosol] | several | - | SLC7A6 | 14770309, 14770310
HMR_5735 | homoserine [cytosol] + leucine [extracellular] + Na+ [extracellular] -> homoserine [extracellular] + leucine [cytosol] + Na+ [cytosol] | several | - | SLC7A6 | 14770309, 14770310
HMR_5807 | homoserine [extracellular] + Na+ [extracellular] + proline [cytosol] -> homoserine [cytosol] + Na+ [cytosol] + proline [extracellular] | several | - | SLC7A6 | 14770309, 14770310
HMR_5750 | homoserine [cytosol] + Na+ [extracellular] + proline [extracellular] -> homoserine [extracellular] + Na+ [cytosol] + proline [cytosol] | several | - | SLC7A6 | 14770309, 14770310
HMR_5809 | homoserine [extracellular] + Na+ [extracellular] + valine [cytosol] -> homoserine [cytosol] + Na+ [cytosol] + valine [extracellular] | several | - | SLC7A6 | 14770309, 14770310
HMR_5780 | homoserine [cytosol] + Na+ [extracellular] + valine [extracellular] -> homoserine [extracellular] + Na+ [cytosol] + valine [cytosol] | several | - | SLC7A6 | 14770309, 14770310
HMR_5810 | homoserine [extracellular] + Na+ [extracellular] + threonine [cytosol] -> homoserine [cytosol] + Na+ [cytosol] + threonine [extracellular] | several | - | SLC7A6 | 14770309, 14770310
HMR_5795 | homoserine [cytosol] + Na+ [extracellular] + threonine [extracellular] -> homoserine [extracellular] + Na+ [cytosol] + threonine [cytosol] | several | - | SLC7A6 | 14770309, 14770310
HMR_5811 | homoserine [extracellular] + isoleucine [cytosol] + Na+ [extracellular] -> homoserine [cytosol] + isoleucine [extracellular] + Na+ [cytosol] | several | - | SLC7A6 | 14770309, 14770310
HMR_5902 | isoleucine [extracellular] + lysine [cytosol] + Na+ [extracellular] -> isoleucine [cytosol] + lysine [extracellular] + Na+ [cytosol] | several | - | SLC7A6 | 14770309, 14770310
HMR_8917 | lysine [extracellular] + Na+ [extracellular] -> lysine [cytosol] + Na+ [cytosol] | several | - | SLC22A5 | -
HMR_5837 | glutamine [extracellular] + lysine [cytosol] + Na+ [extracellular] -> glutamine [cytosol] + lysine [extracellular] + Na+ [cytosol] | several | - | SLC7A6 | 14770309, 14770310
HMR_9596 | chloride [extracellular] + lysine [extracellular] + 2 Na+ [extracellular] -> chloride [cytosol] + lysine [cytosol] + 2 Na+ [cytosol] | several | - | SLC6A9 | -
HMR_5842 | lysine [cytosol] + Na+ [extracellular] + serine [extracellular] -> lysine [extracellular] + Na+ [cytosol] + serine [cytosol] | several | - | SLC7A6 | 14770309, 14770310
HMR_5501 | serine [cytosol] + tryptophan [extracellular] <-> serine [extracellular] + tryptophan [cytosol] | several | - | SLC7A5 | 14770309, 14770310
HMR_5079 | serine [extracellular] -> serine [cytosol] | several | - | SLC7A5 or SLC36A1 or SLC7A1 or SLC43A2 | 12930836, 16288981, 911815, 10049700, 10574970, 11389679, 11557028, 11564694, 12824232, 14574404
HMR_5502 | phenylalanine [cytosol] + serine [extracellular] <-> phenylalanine [extracellular] + serine [cytosol] | several | - | SLC7A5 | 14770309, 14770310
HMR_5082 | phenylalanine [cytosol] <-> phenylalanine [extracellular] | several | - | SLC7A5 or SLC36A1 or SLC7A1 or SLC43A2 | 12930836, 16288981, 911815, 10049700, 10574970, 11389679, 11557028, 11564694, 12824232, 14574404
HMR_5319 | Na+ [extracellular] + phenylalanine [extracellular] -> Na+ [cytosol] + phenylalanine [cytosol] | several | - | SLC38A1 or SLC38A2 or SLC7A1 | -
HMR_5523 | phenylalanine [cytosol] + tryptophan [extracellular] <-> phenylalanine [extracellular] + tryptophan [cytosol] | several | - | SLC7A5 | 14770309, 14770310
HMR_5533 | phenylalanine [cytosol] + tyrosine [extracellular] <-> phenylalanine [extracellular] + tyrosine [cytosol] | several | - | SLC7A5 or ABCA1 | 14770309, 14770310
HMR_5536 | phenylalanine [cytosol] + proline [extracellular] <-> phenylalanine [extracellular] + proline [cytosol] | several | - | SLC7A5 or ABCA1 | 14770309, 14770310
HMR_5538 | phenylalanine [cytosol] + valine [extracellular] <-> phenylalanine [extracellular] + valine [cytosol] | several | - | SLC7A5 or ABCA1 | 14770309, 14770310
HMR_5539 | phenylalanine [cytosol] + threonine [extracellular] <-> phenylalanine [extracellular] + threonine [cytosol] | several | - | SLC7A5 or ABCA1 | 14770309, 14770310
HMR_5680 | Na+ [extracellular] + phenylalanine [extracellular] + serine [cytosol] -> Na+ [cytosol] + phenylalanine [cytosol] + serine [extracellular] | several | - | SLC7A6 | 14770309, 14770310
HMR_5637 | Na+ [extracellular] + phenylalanine [cytosol] + serine [extracellular] -> Na+ [cytosol] + phenylalanine [extracellular] + serine [cytosol] | several | - | SLC7A6 or SLC7A5 | 14770309, 14770310
HMR_5681 | methionine [cytosol] + Na+ [extracellular] + phenylalanine [extracellular] -> methionine [extracellular] + Na+ [cytosol] + phenylalanine [cytosol] | several | - | SLC7A6 | 14770309, 14770310
HMR_5519 | methionine [cytosol] + valine [extracellular] <-> methionine [extracellular] + valine [cytosol] | several | - | SLC7A5 | 14770309, 14770310
HMR_5520 | methionine [cytosol] + threonine [extracellular] <-> methionine [extracellular] + threonine [cytosol] | several | - | SLC7A5 | 14770309, 14770310
HMR_5650 | methionine [extracellular] + Na+ [extracellular] + serine [cytosol] -> methionine [cytosol] + Na+ [cytosol] + serine [extracellular] | several | - | SLC7A6 or SLC7A5 | 14770309, 14770310
HMR_5635 | methionine [cytosol] + Na+ [extracellular] + serine [extracellular] -> methionine [extracellular] + Na+ [cytosol] + serine [cytosol] | several | - | SLC7A6 or SLC7A5 | 14770309, 14770310
HMR_5651 | methionine [extracellular] + Na+ [extracellular] + tryptophan [cytosol] -> methionine [cytosol] + Na+ [cytosol] + tryptophan [extracellular] | several | - | SLC7A6 or SLC7A5 | 14770309, 14770310
HMR_5666 | methionine [cytosol] + Na+ [extracellular] + tryptophan [extracellular] -> methionine [extracellular] + Na+ [cytosol] + tryptophan [cytosol] | several | - | SLC7A6 or SLC7A5 | 14770309, 14770310
HMR_5652 | methionine [extracellular] + Na+ [extracellular] + phenylalanine [cytosol] -> methionine [cytosol] + Na+ [cytosol] + phenylalanine [extracellular] | several | - | SLC7A6 or SLC7A5 | 14770309, 14770310
HMR_5696 | methionine [cytosol] + Na+ [extracellular] + tyrosine [extracellular] -> methionine [extracellular] + Na+ [cytosol] + tyrosine [cytosol] | several | - | SLC7A6 | 14770309, 14770310
HMR_5653 | methionine [extracellular] + Na+ [extracellular] + tyrosine [cytosol] -> methionine [cytosol] + Na+ [cytosol] + tyrosine [extracellular] | several | - | SLC7A6 or SLC7A5 | 14770309, 14770310
HMR_5726 | leucine [extracellular] + methionine [cytosol] + Na+ [extracellular] -> leucine [cytosol] + methionine [extracellular] + Na+ [cytosol] | several | - | SLC7A6 | 14770309, 14770310
HMR_5640 | leucine [cytosol] + Na+ [extracellular] + serine [extracellular] -> leucine [extracellular] + Na+ [cytosol] + serine [cytosol] | several | - | SLC7A6 or SLC7A5 | 14770309, 14770310
HMR_5725 | leucine [extracellular] + Na+ [extracellular] + serine [cytosol] -> leucine [cytosol] + Na+ [cytosol] + serine [extracellular] | several | - | SLC7A6 | 14770309, 14770310
HMR_5655 | leucine [cytosol] + methionine [extracellular] + Na+ [extracellular] -> leucine [extracellular] + methionine [cytosol] + Na+ [cytosol] | several | - | SLC7A6 or SLC7A5 | 14770309, 14770310
HMR_5727 | leucine [extracellular] + Na+ [extracellular] + tryptophan [cytosol] -> leucine [cytosol] + Na+ [cytosol] + tryptophan [extracellular] | several | - | SLC7A6 | 14770309, 14770310
HMR_5670 | leucine [cytosol] + Na+ [extracellular] + tryptophan [extracellular] -> leucine [extracellular] + Na+ [cytosol] + tryptophan [cytosol] | several | - | SLC7A6 or SLC7A5 | 14770309, 14770310
HMR_5728 | leucine [extracellular] + Na+ [extracellular] + phenylalanine [cytosol] -> leucine [cytosol] + Na+ [cytosol] + phenylalanine [extracellular] | several | - | SLC7A6 | 14770309, 14770310
HMR_5685 | leucine [cytosol] + Na+ [extracellular] + phenylalanine [extracellular] -> leucine [extracellular] + Na+ [cytosol] + phenylalanine [cytosol] | several | - | SLC7A6 | 14770309, 14770310
HMR_5729 | leucine [extracellular] + Na+ [extracellular] + tyrosine [cytosol] -> leucine [cytosol] + Na+ [cytosol] + tyrosine [extracellular] | several | - | SLC7A6 | 14770309, 14770310
HMR_5700 | leucine [cytosol] + Na+ [extracellular] + tyrosine [extracellular] -> leucine [extracellular] + Na+ [cytosol] + tyrosine [cytosol] | several | - | SLC7A6 | 14770309, 14770310
HMR_5731 | leucine [extracellular] + Na+ [extracellular] + proline [cytosol] -> leucine [cytosol] + Na+ [cytosol] + proline [extracellular] | several | - | SLC7A6 | 14770309, 14770310
HMR_5746 | leucine [cytosol] + Na+ [extracellular] + proline [extracellular] -> leucine [extracellular] + Na+ [cytosol] + proline [cytosol] | several | - | SLC7A6 | 14770309, 14770310
HMR_5733 | leucine [extracellular] + Na+ [extracellular] + valine [cytosol] -> leucine [cytosol] + Na+ [cytosol] + valine [extracellular] | several | - | SLC7A6 | 14770309, 14770310
HMR_5776 | leucine [cytosol] + Na+ [extracellular] + valine [extracellular] -> leucine [extracellular] + Na+ [cytosol] + valine [cytosol] | several | - | SLC7A6 | 14770309, 14770310
HMR_5734 | leucine [extracellular] + Na+ [extracellular] + threonine [cytosol] -> leucine [cytosol] + Na+ [cytosol] + threonine [extracellular] | several | - | SLC7A6 | 14770309, 14770310
HMR_5791 | leucine [cytosol] + Na+ [extracellular] + threonine [extracellular] -> leucine [extracellular] + Na+ [cytosol] + threonine [cytosol] | several | - | SLC7A6 | 14770309, 14770310
HMR_5872 | leucine [extracellular] + lysine [cytosol] + Na+ [extracellular] -> leucine [cytosol] + lysine [extracellular] + Na+ [cytosol] | several | - | SLC7A6 | 14770309, 14770310
Transport of 3, 4-Dihydroxy-L-Phenylalanine by Lat1 in Association with 4F2Hc, Across the Apical Surface of the Membranes | L-dopa [extracellular] + leucine [cytosol] -> L-dopa [cytosol] + leucine [extracellular] | several | - | SLC7A5 and SLC3A2 | 19035290, 12634921, 11901210
HMR_5873 | arginine [cytosol] + leucine [extracellular] + Na+ [extracellular] -> arginine [extracellular] + leucine [cytosol] + Na+ [cytosol] | several | - | SLC7A6 or SLC3A2 | 14770309, 14770310
Hydrolysis of Leucylleucine | H2O + Leucylleucine <-> 2 leucine | cytosol | 3.4.13 | LAP3 | 1908238, 1931152
HMR_5874 | leucine [extracellular] + Na+ [extracellular] + ornithine [cytosol] -> leucine [cytosol] + Na+ [cytosol] + ornithine [extracellular] | several | - | SLC7A6 | 14770309, 14770310
HMR_5875 | histidine [cytosol] + leucine [extracellular] + Na+ [extracellular] -> histidine [extracellular] + leucine [cytosol] + Na+ [cytosol] | several | - | SLC7A6 | 14770309, 14770310
HMR_6384 | H+ [cytosol] + histidine [extracellular] + Na+ [extracellular] -> H+ [extracellular] + histidine [cytosol] + Na+ [cytosol] | several | - | SLC38A5 or SLC38A2 | 12845534
HMR_5830 | glycine [extracellular] + histidine [cytosol] + Na+ [extracellular] -> glycine [cytosol] + histidine [extracellular] + Na+ [cytosol] | several | - | SLC7A6 | 14770309, 14770310
HMR 9593 | chloride [extracellular] + histidine [extracellular] + 2 Na+ [extracellular] -> chloride [cytosol] + histidine [cytosol] + 2 Na+ [cytosol] | several | - | SLC6A9 | -
HMR_5835 | alanine [extracellular] + histidine [cytosol] + Na+ [extracellular] -> alanine [cytosol] + histidine [extracellular] + Na+ [cytosol] | several | - | SLC7A6 | 14770309, 14770310
Transport of L-Histidine by Y+Lat1 Or Y+Lat2 Transporters | arginine [cytosol] + histidine [extracellular] + Na+ [extracellular] -> arginine [extracellular] + histidine [cytosol] + Na+ [cytosol] | several | - | SLC7A6 and SLC3A2 | 11546643, 18195088
HMR_5840 | glutamine [extracellular] + histidine [cytosol] + Na+ [extracellular] -> glutamine [cytosol] + histidine [extracellular] + Na+ [cytosol] | several | - | SLC7A6 | 14770309, 14770310
Transport of Histidine by Y+Lat1 Or Y+Lat2 with Symporter of H | arginine [cytosol] + H+ [extracellular] + histidine [extracellular] -> arginine [extracellular] + H+ [cytosol] + histidine [cytosol] | several | - | SLC7A6 and SLC3A2 | 11546643, 18195088
HMR_5845 | histidine [cytosol] + Na+ [extracellular] + serine [extracellular] -> histidine [extracellular] + Na+ [cytosol] + serine [cytosol] | several | - | SLC7A6 | 14770309, 14770310
HMR_5503 | serine [cytosol] + tyrosine [extracellular] <-> serine [extracellular] + tyrosine [cytosol] | several | - | SLC7A5 | 14770309, 14770310
HMR_5508 | serine [cytosol] + valine [extracellular] <-> serine [extracellular] + valine [cytosol] | several | - | SLC7A5 | 14770309, 14770310
HMR_5509 | serine [cytosol] + threonine [extracellular] <-> serine [extracellular] + threonine [cytosol] | several | - | SLC7A5 | 14770309, 14770310
HMR_5636 | Na+ [extracellular] + serine [extracellular] + tryptophan [cytosol] -> Na+ [cytosol] + serine [cytosol] + tryptophan [extracellular] | several | - | SLC7A6 or SLC7A5 | 14770309, 14770310
HMR_5665 | Na+ [extracellular] + serine [cytosol] + tryptophan [extracellular] -> Na+ [cytosol] + serine [extracellular] + tryptophan [cytosol] | several | - | SLC7A6 or SLC7A5 | 14770309, 14770310
HMR_5638 | Na+ [extracellular] + serine [extracellular] + tyrosine [cytosol] -> Na+ [cytosol] + serine [cytosol] + tyrosine [extracellular] | several | - | SLC7A6 or SLC7A5 | 14770309, 14770310
HMR_5695 | Na+ [extracellular] + serine [cytosol] + tyrosine [extracellular] -> Na+ [cytosol] + serine [extracellular] + tyrosine [cytosol] | several | - | SLC7A6 | 14770309, 14770310
HMR_5641 | Na+ [extracellular] + proline [cytosol] + serine [extracellular] -> Na+ [cytosol] + proline [extracellular] + serine [cytosol] | several | - | SLC7A6 or SLC7A5 | 14770309, 14770310
HMR_5527 | proline [cytosol] + tryptophan [extracellular] <-> proline [extracellular] + tryptophan [cytosol] | several | - | SLC7A5 or ABCA1 | 14770309, 14770310
HMR_5544 | proline [cytosol] + tyrosine [extracellular] <-> proline [extracellular] + tyrosine [cytosol] | several | - | SLC7A5 | 14770309, 14770310
HMR_5564 | proline [cytosol] + valine [extracellular] <-> proline [extracellular] + valine [cytosol] | several | - | SLC7A5 | 14770309, 14770310
HMR_5565 | proline [cytosol] + threonine [extracellular] <-> proline [extracellular] + threonine [cytosol] | several | - | SLC7A5 | 14770309, 14770310
HMR_5740 | Na+ [extracellular] + proline [extracellular] + serine [cytosol] -> Na+ [cytosol] + proline [cytosol] + serine [extracellular] | several | - | SLC7A6 | 14770309, 14770310
HMR_5656 | methionine [extracellular] + Na+ [extracellular] + proline [cytosol] -> methionine [cytosol] + Na+ [cytosol] + proline [extracellular] | several | - | SLC7A6 or SLC7A5 | 14770309, 14770310
HMR_5741 | methionine [cytosol] + Na+ [extracellular] + proline [extracellular] -> methionine [extracellular] + Na+ [cytosol] + proline [cytosol] | several | - | SLC7A6 | 14770309, 14770310
HMR_5658 | methionine [extracellular] + Na+ [extracellular] + valine [cytosol] -> methionine [cytosol] + Na+ [cytosol] + valine [extracellular] | several | - | SLC7A6 or SLC7A5 | 14770309, 14770310
HMR_5771 | methionine [cytosol] + Na+ [extracellular] + valine [extracellular] -> methionine [extracellular] + Na+ [cytosol] + valine [cytosol] | several | - | SLC7A6 | 14770309, 14770310
HMR_5659 | methionine [extracellular] + Na+ [extracellular] + threonine [cytosol] -> methionine [cytosol] + Na+ [cytosol] + threonine [extracellular] | several | - | SLC7A6 or SLC7A5 | 14770309, 14770310
HMR_5786 | methionine [cytosol] + Na+ [extracellular] + threonine [extracellular] -> methionine [extracellular] + Na+ [cytosol] + threonine [cytosol] | several | - | SLC7A6 | 14770309, 14770310
HMR_5847 | lysine [cytosol] + methionine [extracellular] + Na+ [extracellular] -> lysine [extracellular] + methionine [cytosol] + Na+ [cytosol] | several | - | SLC7A6 | 14770309, 14770310
HMR_5848 | arginine [cytosol] + methionine [extracellular] + Na+ [extracellular] -> arginine [extracellular] + methionine [cytosol] + Na+ [cytosol] | several | - | SLC7A6 | 14770309, 14770310
HMR_5849 | methionine [extracellular] + Na+ [extracellular] + ornithine [cytosol] -> methionine [cytosol] + Na+ [cytosol] + ornithine [extracellular] | several | - | SLC7A6 | 14770309, 14770310
HMR_5850 | histidine [cytosol] + methionine [extracellular] + Na+ [extracellular] -> histidine [extracellular] + methionine [cytosol] + Na+ [cytosol] | several | - | SLC7A6 | 14770309, 14770310
HMR_5851 | citrulline [cytosol] + methionine [extracellular] + Na+ [extracellular] -> citrulline [extracellular] + methionine [cytosol] + Na+ [cytosol] | several | - | SLC7A6 | 14770309, 14770310
HMR_9597 | chloride [extracellular] + methionine [extracellular] + 2 Na+ [extracellular] -> chloride [cytosol] + methionine [cytosol] + 2 Na+ [cytosol] | several | - | SLC6A9 | -
Transport of Methionine by Y+Lat1 Or Y+Lat2 with Symporter of H | arginine [cytosol] + H+ [extracellular] + methionine [extracellular] -> arginine [extracellular] + H+ [cytosol] + methionine [cytosol] | several | - | SLC7A6 and SLC3A2 | 11546643, 18195088
HMR_5530 | threonine [cytosol] + tryptophan [extracellular] <-> threonine [extracellular] + tryptophan [cytosol] | several | - | SLC7A5 or ABCA1 | 14770309, 14770310
HMR_5091 | threonine [extracellular] -> threonine [cytosol] | several | - | SLC7A5 or SLC36A1 or SLC7A1 or SLC43A2 | 12930836, 16288981, 911815, 10049700, 10574970, 11389679, 11557028, 11564694, 12824232, 14574404
HMR_5547 | threonine [cytosol] + tyrosine [extracellular] <-> threonine [extracellular] + tyrosine [cytosol] | several | - | SLC7A5 or SLC4A5 | 14770309, 14770310
HMR_5326 | Na+ [extracellular] + threonine [extracellular] -> Na+ [cytosol] + threonine [cytosol] | several | - | SLC38A1 or SLC38A2 | 12845534, 10823827, 11452978, 15632147
HMR_5572 | threonine [cytosol] + valine [extracellular] <-> threonine [extracellular] + valine [cytosol] | several | - | SLC7A5 | 14770309, 14770310
HMR_5785 | Na+ [extracellular] + serine [cytosol] + threonine [extracellular] -> Na+ [cytosol] + serine [extracellular] + threonine [cytosol] | several | - | SLC7A6 or SLC1A5 or SLC1A4 | 14770309, 14770310
HMR_5643 | Na+ [extracellular] + serine [extracellular] + valine [cytosol] -> Na+ [cytosol] + serine [cytosol] + valine [extracellular] | several | - | SLC7A6 or SLC7A5 | 14770309, 14770310
HMR_5770 | Na+ [extracellular] + serine [cytosol] + valine [extracellular] -> Na+ [cytosol] + serine [extracellular] + valine [cytosol] | several | - | SLC7A6 | 14770309, 14770310
HMR_5644 | Na+ [extracellular] + serine [extracellular] + threonine [cytosol] -> Na+ [cytosol] + serine [cytosol] + threonine [extracellular] | several | - | SLC7A6 or SLC1A5 or SLC1A4 | 14770309, 14770310
HMR_5114 | serine [cytosol] -> serine [mitochondria] | several | - | SFXN3 or SFXN1 | 30442778
HMR_5787 | Na+ [extracellular] + threonine [extracellular] + tryptophan [cytosol] -> Na+ [cytosol] + threonine [cytosol] + tryptophan [extracellular] | several | - | SLC7A6 | 14770309, 14770310
HMR_5674 | Na+ [extracellular] + threonine [cytosol] + tryptophan [extracellular] -> Na+ [cytosol] + threonine [extracellular] + tryptophan [cytosol] | several | - | SLC7A6 or SLC7A5 | 14770309, 14770310
HMR_5788 | Na+ [extracellular] + phenylalanine [cytosol] + threonine [extracellular] -> Na+ [cytosol] + phenylalanine [extracellular] + threonine [cytosol] | several | - | SLC7A6 | 14770309, 14770310
HMR_5682 | Na+ [extracellular] + phenylalanine [extracellular] + tryptophan [cytosol] -> Na+ [cytosol] + phenylalanine [cytosol] + tryptophan [extracellular] | several | - | SLC7A6 | 14770309, 14770310
HMR_5667 | Na+ [extracellular] + phenylalanine [cytosol] + tryptophan [extracellular] -> Na+ [cytosol] + phenylalanine [extracellular] + tryptophan [cytosol] | several | - | SLC7A6 or SLC7A5 | 14770309, 14770310
HMR_5683 | Na+ [extracellular] + phenylalanine [extracellular] + tyrosine [cytosol] -> Na+ [cytosol] + phenylalanine [cytosol] + tyrosine [extracellular] | several | - | SLC7A6 | 14770309, 14770310
HMR_5698 | Na+ [extracellular] + phenylalanine [cytosol] + tyrosine [extracellular] -> Na+ [cytosol] + phenylalanine [extracellular] + tyrosine [cytosol] | several | - | SLC7A6 | 14770309, 14770310
HMR_5686 | Na+ [extracellular] + phenylalanine [extracellular] + proline [cytosol] -> Na+ [cytosol] + phenylalanine [cytosol] + proline [extracellular] | several | - | SLC7A6 | 14770309, 14770310
HMR_5743 | Na+ [extracellular] + phenylalanine [cytosol] + proline [extracellular] -> Na+ [cytosol] + phenylalanine [extracellular] + proline [cytosol] | several | - | SLC7A6 | 14770309, 14770310
HMR_5688 | Na+ [extracellular] + phenylalanine [extracellular] + valine [cytosol] -> Na+ [cytosol] + phenylalanine [cytosol] + valine [extracellular] | several | - | SLC7A6 | 14770309, 14770310
HMR_5773 | Na+ [extracellular] + phenylalanine [cytosol] + valine [extracellular] -> Na+ [cytosol] + phenylalanine [extracellular] + valine [cytosol] | several | - | SLC7A6 | 14770309, 14770310
HMR_5689 | Na+ [extracellular] + phenylalanine [extracellular] + threonine [cytosol] -> Na+ [cytosol] + phenylalanine [cytosol] + threonine [extracellular] | several | - | SLC7A6 | 14770309, 14770310
HMR_5789 | Na+ [extracellular] + threonine [extracellular] + tyrosine [cytosol] -> Na+ [cytosol] + threonine [cytosol] + tyrosine [extracellular] | several | - | SLC7A6 | 14770309, 14770310
HMR_5704 | Na+ [extracellular] + threonine [cytosol] + tyrosine [extracellular] -> Na+ [cytosol] + threonine [extracellular] + tyrosine [cytosol] | several | - | SLC7A6 | 14770309, 14770310
HMR_5792 | Na+ [extracellular] + proline [cytosol] + threonine [extracellular] -> Na+ [cytosol] + proline [extracellular] + threonine [cytosol] | several | - | SLC7A6 | 14770309, 14770310
HMR_5742 | Na+ [extracellular] + proline [extracellular] + tryptophan [cytosol] -> Na+ [cytosol] + proline [cytosol] + tryptophan [extracellular] | several | - | SLC7A6 | 14770309, 14770310
HMR_5671 | Na+ [extracellular] + proline [cytosol] + tryptophan [extracellular] -> Na+ [cytosol] + proline [extracellular] + tryptophan [cytosol] | several | - | SLC7A6 or SLC7A5 | 14770309, 14770310
HMR_5744 | Na+ [extracellular] + proline [extracellular] + tyrosine [cytosol] -> Na+ [cytosol] + proline [cytosol] + tyrosine [extracellular] | several | - | SLC7A6 | 14770309, 14770310
HMR_5701 | Na+ [extracellular] + proline [cytosol] + tyrosine [extracellular] -> Na+ [cytosol] + proline [extracellular] + tyrosine [cytosol] | several | - | SLC7A6 | 14770309, 14770310
HMR_5748 | Na+ [extracellular] + proline [extracellular] + valine [cytosol] -> Na+ [cytosol] + proline [cytosol] + valine [extracellular] | several | - | SLC7A6 | 14770309, 14770310
HMR_5777 | Na+ [extracellular] + proline [cytosol] + valine [extracellular] -> Na+ [cytosol] + proline [extracellular] + valine [cytosol] | several | - | SLC7A6 | 14770309, 14770310
HMR_5749 | Na+ [extracellular] + proline [extracellular] + threonine [cytosol] -> Na+ [cytosol] + proline [cytosol] + threonine [extracellular] | several | - | SLC7A6 | 14770309, 14770310
Transport of L-Proline   via Proton Symport, Reversible, Lysosomal | H+ [lysosome] + proline [lysosome] <-> H+ [cytosol] + proline [cytosol] | several | 1.14.11.2 | SLC36A1 | 11390972, 11959859
Aspartate Intake by System Asct-1 Transporter | aspartate [extracellular] + Na+ [extracellular] + proline [cytosol] -> aspartate [cytosol] + Na+ [cytosol] + proline [extracellular] | several | - | SLC1A4 | 14502423, 11824937
HMR_3863 | 3-sulfinoalanine [cytosol] + aspartate [mitochondria] <-> 3-sulfinoalanine [mitochondria] + aspartate [cytosol] | several | - | SLC25A13 or SLC25A12 | -
HMR 3864 | 3-sulfinoalanine [mitochondria] + glutamate [cytosol] + H+ [inner mitochondria] -> 3-sulfinoalanine [cytosol] + glutamate [mitochondria] + H+ [mitochondria] | several | - | SLC25A13 or SLC25A12 | -
HMR_5877 | lysine [cytosol] + Na+ [extracellular] + proline [extracellular] -> lysine [extracellular] + Na+ [cytosol] + proline [cytosol] | several | - | SLC7A6 | 14770309, 14770310
Glutamate Intake by System Asct-1 Transporter | glutamate [extracellular] + Na+ [extracellular] + proline [cytosol] -> glutamate [cytosol] + Na+ [cytosol] + proline [extracellular] | several | - | SLC1A4 | 14502423, 11824937
HMR_4931 | cystine [extracellular] + glutamate [cytosol] -> cystine [cytosol] + glutamate [extracellular] | several | - | SLC7A11 and SLC3A2 | 14770309, 14770310
HMR_4932 | glutamate [extracellular] + H+ [extracellular] + K+ [cytosol] + 3 Na+ [extracellular] -> glutamate [cytosol] + H+ [cytosol] + K+ [extracellular] + 3 Na+ [cytosol] | several | - | SLC1A3 or SLC1A1 | 14530974
HMR_3825 | aspartate [mitochondria] + glutamate [cytosol] + H+ [inner mitochondria] -> aspartate [cytosol] + glutamate [mitochondria] + H+ [mitochondria] | several | - | SLC25A13 or SLC25A12 | 14598172, 18406340
HMR_5122 | glutamate [cytosol] + H+ [cytosol] -> glutamate [mitochondria] + H+ [mitochondria] | several | - | SLC25A22 or SLC25A18 | 14598172, 8132483
HMR_5330 | glutamate [extracellular] + Na+ [extracellular] -> glutamate [cytosol] + Na+ [cytosol] | several | - | SLC1A3 or SLC1A1 or SLC25A20 | 10823827
HMR_5878 | arginine [cytosol] + Na+ [extracellular] + proline [extracellular] -> arginine [extracellular] + Na+ [cytosol] + proline [cytosol] | several | - | SLC7A6 | 14770309, 14770310
HMR_5879 | Na+ [extracellular] + ornithine [cytosol] + proline [extracellular] -> Na+ [cytosol] + ornithine [extracellular] + proline [cytosol] | several | - | SLC7A6 | 14770309, 14770310
HMR_5880 | histidine [cytosol] + Na+ [extracellular] + proline [extracellular] -> histidine [extracellular] + Na+ [cytosol] + proline [cytosol] | several | - | SLC7A6 | 14770309, 14770310
HMR_5881 | citrulline [cytosol] + Na+ [extracellular] + proline [extracellular] -> citrulline [extracellular] + Na+ [cytosol] + proline [cytosol] | several | - | SLC7A6 | 14770309, 14770310
HMR_6373 | H+ [extracellular] + proline [extracellular] -> H+ [cytosol] + proline [cytosol] | several | - | SLC36A1 or SLC36A4 | 12748860
HMR_5794 | Na+ [extracellular] + threonine [extracellular] + valine [cytosol] -> Na+ [cytosol] + threonine [cytosol] + valine [extracellular] | several | - | SLC7A6 | 14770309, 14770310
HMR_5779 | Na+ [extracellular] + threonine [cytosol] + valine [extracellular] -> Na+ [cytosol] + threonine [extracellular] + valine [cytosol] | several | - | SLC7A6 | 14770309, 14770310
HMR_5892 | lysine [cytosol] + Na+ [extracellular] + threonine [extracellular] -> lysine [extracellular] + Na+ [cytosol] + threonine [cytosol] | several | - | SLC7A6 | 14770309, 14770310
HMR_5893 | arginine [cytosol] + Na+ [extracellular] + threonine [extracellular] -> arginine [extracellular] + Na+ [cytosol] + threonine [cytosol] | several | - | SLC7A6 | 14770309, 14770310
HMR_5894 | Na+ [extracellular] + ornithine [cytosol] + threonine [extracellular] -> Na+ [cytosol] + ornithine [extracellular] + threonine [cytosol] | several | - | SLC7A6 | 14770309, 14770310
HMR_5895 | histidine [cytosol] + Na+ [extracellular] + threonine [extracellular] -> histidine [extracellular] + Na+ [cytosol] + threonine [cytosol] | several | - | SLC7A6 | 14770309, 14770310
HMR_5896 | citrulline [cytosol] + Na+ [extracellular] + threonine [extracellular] -> citrulline [extracellular] + Na+ [cytosol] + threonine [cytosol] | several | - | SLC7A6 | 14770309, 14770310
HMR_5089 | valine [cytosol] <-> valine [extracellular] | several | - | SLC7A5 or SLC36A1 or SLC7A1 or SLC43A2 | 12930836, 16288981, 911815, 10049700, 10574970, 11389679, 11557028, 11564694, 12824232, 14574404
HMR_5529 | tryptophan [cytosol] + valine [extracellular] <-> tryptophan [extracellular] + valine [cytosol] | several | - | SLC7A5 or ABCA1 | 14770309, 14770310
HMR_5080 | tryptophan [cytosol] <-> tryptophan [extracellular] | several | - | SLC7A5 or SLC36A1 or SLC7A1 or SLC43A2 | 12930836, 16288981, 911815, 10049700, 10574970, 11389679, 11557028, 11564694, 12824232, 14574404
HMR_5524 | tryptophan [cytosol] + tyrosine [extracellular] <-> tryptophan [extracellular] + tyrosine [cytosol] | several | - | SLC7A5 | 14770309, 14770310
HMR_5668 | Na+ [extracellular] + tryptophan [extracellular] + tyrosine [cytosol] -> Na+ [cytosol] + tryptophan [cytosol] + tyrosine [extracellular] | several | - | SLC7A6 or SLC7A5 | 14770309, 14770310
HMR_5697 | Na+ [extracellular] + tryptophan [cytosol] + tyrosine [extracellular] -> Na+ [cytosol] + tryptophan [extracellular] + tyrosine [cytosol] | several | - | SLC7A6 | 14770309, 14770310
HMR_5673 | Na+ [extracellular] + tryptophan [extracellular] + valine [cytosol] -> Na+ [cytosol] + tryptophan [cytosol] + valine [extracellular] | several | - | SLC7A6 or SLC7A5 | 14770309, 14770310
HMR_5772 | Na+ [extracellular] + tryptophan [cytosol] + valine [extracellular] -> Na+ [cytosol] + tryptophan [extracellular] + valine [cytosol] | several | - | SLC7A6 | 14770309, 14770310
HMR_5852 | lysine [cytosol] + Na+ [extracellular] + tryptophan [extracellular] -> lysine [extracellular] + Na+ [cytosol] + tryptophan [cytosol] | several | - | SLC7A6 | 14770309, 14770310
Transport of 3-Hydroxy-L-Kynurenine | tryptophan [cytosol] + 3-hydroxy-L-kynurenine [extracellular] <-> 3-hydroxy-L-kynurenine [cytosol] + tryptophan [extracellular] | several | - | SLC7A5 | -
HMR_5853 | arginine [cytosol] + Na+ [extracellular] + tryptophan [extracellular] -> arginine [extracellular] + Na+ [cytosol] + tryptophan [cytosol] | several | - | SLC7A6 | 14770309, 14770310
HMR_5854 | Na+ [extracellular] + ornithine [cytosol] + tryptophan [extracellular] -> Na+ [cytosol] + ornithine [extracellular] + tryptophan [cytosol] | several | - | SLC7A6 | 14770309, 14770310
HMR_5855 | histidine [cytosol] + Na+ [extracellular] + tryptophan [extracellular] -> histidine [extracellular] + Na+ [cytosol] + tryptophan [cytosol] | several | - | SLC7A6 | 14770309, 14770310
HMR_5856 | citrulline [cytosol] + Na+ [extracellular] + tryptophan [extracellular] -> citrulline [extracellular] + Na+ [cytosol] + tryptophan [cytosol] | several | - | SLC7A6 | 14770309, 14770310
HMR_5546 | tyrosine [cytosol] + valine [extracellular] <-> tyrosine [extracellular] + valine [cytosol] | several | - | SLC7A5 | 14770309, 14770310
HMR_5074 | tyrosine [cytosol] <-> tyrosine [extracellular] | several | - | SLC7A5 or SLC36A1 or SLC7A1 or SLC43A2 | 12930836, 16288981, 911815, 10049700, 10574970, 11389679, 11557028, 11564694, 12824232, 14574404
HMR_5703 | Na+ [extracellular] + tyrosine [extracellular] + valine [cytosol] -> Na+ [cytosol] + tyrosine [cytosol] + valine [extracellular] | several | - | SLC7A6 | 14770309, 14770310

Subsystem: Transport reactions